GCF_001718855.1 (allons42/eBiota): Aromatic Compound degradation
Organism: an organism or community that the file does not name
10 reactions and 7 genes.
The model file names no subsystems; reactions are grouped by the subsystem or pathway that their identifiers have in BiGG, VMH, KEGG or MetaCyc, so a group may be only a fragment of its pathway.

1. Benzoylsuccinyl-CoA thiolase (BSCT)
   CoA + 4 H+ + O-Succinylbenzoyl-CoA <=> Succinyl-CoA + Benzoyl-CoA  (cytosol)

2. Succinyl:benzoate CoA transferase (SUCBZT1)
   4 H+ + Succinyl-CoA + Benzoate <=> Succinate + Benzoyl-CoA  (cytosol)
   Genes: WP_059736471.1

3. Succinyl:4-hydroxybenzoate CoA transferase (SUCBZT2)
   4-Hydroxybenzoate + Succinyl-CoA <=> Succinate + 4 hydroxybenoyl CoA  (cytosol)
   Genes: WP_059736471.1

4. 4-hydroxybenzoylCoA reducatse (4HBZR)
   6 H+ + 4 hydroxybenoyl CoA + Ferredoxin (reduced form 4:2) => H2O + Benzoyl-CoA + Ferredoxin (oxidized form 4:2)  (cytosol)
   Genes: WP_069271081.1 and WP_069271083.1 and WP_069271239.1

5. Benzyl alcohol dehydrogenase (BZALDH), EC 1.1.1.90
   NAD+ + Benzyl alcohol <=> H+ + NADH + Benzaldehyde  (cytosol)

6. Benzaldehyde dehydrogenase (BZDH), EC 1.2.1.29
   H2O + NAD+ + Benzaldehyde => 2 H+ + NADH + Benzoate  (cytosol)
   Genes: WP_059481051.1

7. Benzoate CoA ligase (BCOALIG), EC 6.2.1.25
   ATP + CoA + 4 H+ + Benzoate => AMP + Diphosphate + Benzoyl-CoA  (cytosol)
   Genes: WP_069270767.1

8. P-cresol methylhydroxylase (membrane bound, enzyme) (PCMEH2pp)
   H2O + P-Cresol + 2 Periplasmic cytochromes c type oxidized => 2 H+ + 4-Hydroxy-benzyl alcohol + 2 Periplasmic cytochromes c type - reduced  (periplasm)

9. VNDH 2 (VNDH_2), EC 1.2.1.64
   H2O + NAD+ + 4-Hydroxybenzaldehyde => 4-Hydroxybenzoate + 2 H+ + NADH  (cytosol)
   Genes: WP_059481051.1 or WP_060120245.1

10. 4-hydroxybenzoate--coenzyme A ligase (BCOALIG2), EC 6.2.1.27
   4-Hydroxybenzoate + ATP + CoA => AMP + Diphosphate + 4 hydroxybenoyl CoA  (cytosol)
   Genes: WP_069270767.1